One subsystem of C_acetobutylicum (DriesClose/Validation-PaRMMoSaHN), a genome-scale metabolic model of an organism or community that the file does not name: 41 reactions and 3 genes.

1. Succinyl-CoA:acetyl-CoA C-acyltransferase, EC 2.3.1.9, 2.3.1.16
   CoA + 3-Oxoadipyl-CoA => Acetyl-CoA + Succinyl-CoA  (cytosol)
   Genes: BCPNCO_14705 or BCPNCO_19510

2. acetyl-CoA:propanoyl-CoA 2-C-acetyltransferase, EC 2.3.1.9, 2.3.1.16
   Acetyl-CoA + Propionyl-CoA <=> CoA + 2-Methylacetoacetyl-CoA  (cytosol)
   Genes: BCPNCO_14705 or BCPNCO_19510

3. butanoyl-CoA:acetyl-CoA C-butanoyltransferase, EC 2.3.1.9, 2.3.1.16
   Acetyl-CoA + Butyryl-CoA <=> CoA + 3-Oxohexanoyl-CoA  (cytosol)
   Genes: BCPNCO_14705 or BCPNCO_19510

4. Octanoyl-CoA:acetyl-CoA C-acyltransferase, EC 2.3.1.9, 2.3.1.16
   Acetyl-CoA + Octanoyl-CoA <=> CoA + 3-Oxodecanoyl-CoA  (cytosol)
   Genes: BCPNCO_14705 or BCPNCO_19510

5. myristoyl-CoA:acetylCoA C-myristoyltransferase, EC 2.3.1.9, 2.3.1.16
   Acetyl-CoA + Myristoyl-CoA <=> CoA + 3-Oxopalmitoyl-CoA  (cytosol)
   Genes: BCPNCO_14705 or BCPNCO_19510

6. Decanoyl-CoA:acetyl-CoA C-acyltransferase, EC 2.3.1.9, 2.3.1.16
   Acetyl-CoA + Decanoyl-CoA <=> CoA + 3-Oxododecanoyl-CoA  (cytosol)
   Genes: BCPNCO_14705 or BCPNCO_19510

7. Hexanoyl-CoA:acetyl-CoA C-acyltransferase, EC 2.3.1.9, 2.3.1.16
   Acetyl-CoA + Hexanoyl-CoA <=> CoA + 3-Oxooctanoyl-CoA  (cytosol)
   Genes: BCPNCO_14705 or BCPNCO_19510

8. rxn03796, EC 2.3.1.9, 2.3.1.16
   CoA + Benzoyl acetyl-CoA <=> H+ + Acetyl-CoA + Benzoyl-CoA  (cytosol)
   Genes: BCPNCO_14705 or BCPNCO_19510

9. Acyl-CoA:acetyl-CoA C-acyltransferase, EC 2.3.1.9, 2.3.1.16
   Acetyl-CoA + Acyl-CoA <=> CoA + 3-Oxoacyl-CoA  (cytosol)
   Genes: BCPNCO_14705 or BCPNCO_19510

10. Lauroyl-CoA:acetyl-CoA C-acyltransferase, EC 2.3.1.9, 2.3.1.16
   Acetyl-CoA + Lauroyl-CoA <=> CoA + 3-Oxotetradecanoyl-CoA  (cytosol)
   Genes: BCPNCO_14705 or BCPNCO_19510

11. rxn07681, EC 2.3.1.9, 2.3.1.16
   Acetyl-CoA + OPC6-CoA <=> CoA + 3-Oxo-OPC8-CoA  (cytosol)
   Genes: BCPNCO_14705 or BCPNCO_19510

12. rxn07685, EC 2.3.1.9, 2.3.1.16
   Acetyl-CoA + OPC4-CoA <=> CoA + 3-Oxo-OPC6-CoA  (cytosol)
   Genes: BCPNCO_14705 or BCPNCO_19510

13. rxn07689, EC 2.3.1.9, 2.3.1.16
   Acetyl-CoA + (+)-7-Isojasmonic acid CoA <=> CoA + 3-Oxo-OPC4-CoA  (cytosol)
   Genes: BCPNCO_14705 or BCPNCO_19510

14. rxn07727, EC 2.3.1.9, 2.3.1.16
   Acetyl-CoA + (4Z,7Z,10Z,13Z,16Z,19Z)-Docosahexaenoyl-CoA <=> CoA + (6Z,9Z,12Z,15Z,18Z,21Z)-3-Oxotetracosahexa-6,9,12,15,18,21-enoyl-CoA  (cytosol)
   Genes: BCPNCO_14705 or BCPNCO_19510

15. rxn07743, EC 2.3.1.9, 2.3.1.16
   Acetyl-CoA + (4Z,7Z,10Z,13Z,16Z)-Docosapentaenoyl-CoA <=> CoA + (6Z,9Z,12Z,15Z,18Z)-3-Oxotetracosapenta-6,9,12,15,18-enoyl-CoA  (cytosol)
   Genes: BCPNCO_14705 or BCPNCO_19510

16. 7-methyl-3-oxo-6-octenoyl-CoA:acetyl-CoA C-acyltransferase, EC 2.3.1.9, 2.3.1.16
   CoA + 7-Methyl-3-oxo-6-octenoyl-CoA <=> Acetyl-CoA + 5-Methylhex-4-enoyl-CoA  (cytosol)
   Genes: BCPNCO_14705 or BCPNCO_19510

17. 3-methylcrotonyl-CoA:acetyl-CoA C-acyltransferase, EC 2.3.1.9, 2.3.1.16
   CoA + 5-Methyl-3-oxo-4-hexenoyl-CoA <=> H+ + Acetyl-CoA + Dimethylacryloyl-CoA  (cytosol)
   Genes: BCPNCO_14705 or BCPNCO_19510

18. 3-Hydroxyisopentyl-CoA hydro-lyase, EC 4.2.1.17
   3-Hydroxyisovaleryl-CoA <=> H2O + H+ + Dimethylacryloyl-CoA  (cytosol)
   Genes: BCPNCO_13905

19. 3-Hydroxypropionyl-CoA hydro-lyase, EC 4.2.1.116
   3-Hydroxypropanoyl-CoA <=> H2O + Acrylyl-CoA  (cytosol)
   Genes: BCPNCO_13905

20. (S)-3-Hydroxydodecanoyl-CoA hydro-lyase, EC 4.2.1.74
   (S)-3-Hydroxydodecanoyl-CoA <=> H2O + (2E)-Dodecenoyl-CoA  (cytosol)
   Genes: BCPNCO_13905

21. (2S,3S)-3-Hydroxy-2-methylbutanoyl-CoA hydro-liase, EC 4.2.1.17
   2-methyl-3-hydroxy-butyryl-CoA <=> H2O + Tiglyl-CoA  (cytosol)
   Genes: BCPNCO_13905

22. Enoyl-CoA-hydratase-1, EC 4.2.1.17
   H2O + H+ + Tiglyl-CoA <=> 3-Hydroxy-2-methyl-butyryl-CoA  (cytosol)
   Genes: BCPNCO_13905

23. (S)-3-Hydroxyisobutyryl-CoA hydro-lyase, EC 4.2.1.17
   H2O + Methacrylyl-CoA <=> (S)-3-Hydroxyisobutyryl-CoA  (cytosol)
   Genes: BCPNCO_13905

24. (S)-3-Hydroxyhexadecanoyl-CoA hydro-lyase, EC 4.2.1.74
   (S)-3-Hydroxyhexadecanoyl-CoA <=> H2O + (2E)-Hexadecenoyl-CoA  (cytosol)
   Genes: BCPNCO_13905

25. (S)-3-Hydroxytetradecanoyl-CoA hydro-lyase, EC 4.2.1.74
   (S)-3-Hydroxytetradecanoyl-CoA <=> H2O + (2E)-Tetradecenoyl-CoA  (cytosol)
   Genes: BCPNCO_13905

26. (S)-Hydroxydecanoyl-CoA hydro-lyase, EC 4.2.1.74
   (S)-Hydroxydecanoyl-CoA <=> H2O + (2E)-Decenoyl-CoA  (cytosol)
   Genes: BCPNCO_13905

27. (S)-Hydroxyoctanoyl-CoA hydro-lyase, EC 4.2.1.74
   (S)-Hydroxyoctanoyl-CoA <=> H2O + (2E)-Octenoyl-CoA  (cytosol)
   Genes: BCPNCO_13905

28. (S)-Hydroxyhexanoyl-CoA hydro-lyase, EC 4.2.1.74
   (S)-Hydroxyhexanoyl-CoA <=> H2O + (2E)-Hexenoyl-CoA  (cytosol)
   Genes: BCPNCO_13905

29. acetyl-CoA C-acyltransferase, putative / 3-ketoacyl-CoA thiolase, putative, EC 2.3.1.9, 2.3.1.16
   CoA + 3alpha,7alpha-Dihydroxy-5beta-24-oxocholestanoyl-CoA => Propionyl-CoA + Chenodeoxyglycocholoyl-CoA  (cytosol)
   Genes: BCPNCO_14705 or BCPNCO_19510

30. cis-2-Methyl-5-isopropylhexa-2,5-dienoyl-CoA hydro-lyase, EC 4.2.1.17
   H2O + cis-2-Methyl-5-isopropylhexa-2,5-dienoyl-CoA <=> 3-Hydroxy-2,6-dimethyl-5-methylene-heptanoyl-CoA  (cytosol)
   Genes: BCPNCO_13905

31. trans-2-Methyl-5-isopropylhexa-2,5-dienoyl-CoA hydro-lyase, EC 4.2.1.17
   H2O + trans-2-Methyl-5-isopropylhexa-2,5-dienoyl-CoA <=> 3-Hydroxy-2,6-dimethyl-5-methylene-heptanoyl-CoA  (cytosol)
   Genes: BCPNCO_13905

32. (3S)-3-hydroxyacyl-CoA hydro-lyase, EC 4.2.1.17
   H2O + 5-Carboxy-2-pentenoyl-CoA <=> H+ + (3S)-3-Hydroxyadipyl-CoA  (cytosol)
   Genes: BCPNCO_13905

33. (3S)-3-Hydroxyacyl-CoA hydro-lyase, EC 4.2.1.74
   (S)-3-Hydroxyacyl-CoA <=> H2O + trans-2-Enoyl-CoA  (cytosol)
   Genes: BCPNCO_13905

34. (3R)-3-Hydroxyacyl-CoA hydro-lyase, EC 4.2.1.17
   (R)-3-Hydroxyacyl-CoA <=> H2O + cis-2,3-Dehydroacyl-CoA  (cytosol)
   Genes: BCPNCO_13905

35. rxn07679, EC 4.2.1.74
   3-Hydroxy-OPC8-CoA <=> H2O + trans-2-Enoyl-OPC8-CoA  (cytosol)
   Genes: BCPNCO_13905

36. rxn07683, EC 4.2.1.74
   3-Hydroxy-OPC6-CoA <=> H2O + trans-2-Enoyl-OPC6-CoA  (cytosol)
   Genes: BCPNCO_13905

37. rxn07687, EC 4.2.1.74
   3-Hydroxy-OPC4-CoA <=> H2O + trans-2-Enoyl-OPC4-CoA  (cytosol)
   Genes: BCPNCO_13905

38. 3-hydroxy-5-methylhex-4-enoyl-CoA hydro-lyase, EC 4.2.1.17
   H2O + (2E)-5-Methylhexa-2,4-dienoyl-CoA <=> 3-Hydroxy-5-methylhex-4-enoyl-CoA  (cytosol)
   Genes: BCPNCO_13905

39. 3-hydroxyacyl-CoA dehydratase (3-hydroxyoctadecanoyl-CoA), EC 4.2.1.17
   (S)-3-Hydroxyoctadecanoyl-CoA <=> H2O + (2E)-Octadecenoyl-CoA  (cytosol)
   Genes: BCPNCO_13905

40. 3-ketoacyl-CoA thiolase, EC 2.3.1.9, 2.3.1.16
   CoA + 3-Oxostearoyl-CoA => H+ + Acetyl-CoA + Palmitoyl-CoA  (cytosol)
   Genes: BCPNCO_14705 or BCPNCO_19510

41. Enoyl-CoA hydratase, EC 4.2.1.17
   H2O + H+ + Methacrylyl-CoA <=> 3-Hydroxyisobutyryl-CoA  (cytosol)
   Genes: BCPNCO_13905

Genes: BCPNCO_14705, BCPNCO_19510, BCPNCO_13905

Subsystem: docosahexaenoate biosynthesis III (6-desaturase, mammals)